Organism: Bos taurus
Category: Metabolite Pathway / Metabolic
Propagated by homology from SMP0017620

Description
A triglyceride (TG, triacylglycerol, TAG, or triacylglyceride) is an ester derived from glycerol and three fatty acids. Triglycerides are the main constituents of body fat in humans and other animals, as well as vegetable fat. They are also present in the blood to enable the bidirectional transference of adipose fat and blood glucose from the liver, and are a major component of human skin oils. (Wikipedia) De novo biosynthesis of triglycerides is also known as the phosphatidic acid pathway, and it is mainly associated with the liver and adipose tissue. All membrane-localized enzymes are coloured dark green in the image. First, dihydroxyacetone phosphate (or glycerone phosphate) from glycolysis is used by the cytosolic enzyme glycerol-3-phosphate dehydrogenase [NAD(+)] to synthesize sn-glycerol 3-phosphate. Second, the mitochondrial outer membrane enzyme glycerol-3-phosphate acyltransferase esterifies an acyl-group to the sn-1 position of sn-glycerol 3-phosphate to form 1-acyl-sn-glycerol 3-phosphate (lysophosphatidic acid or LPA). The next three steps are localized to the endoplasmic reticulum membrane. The enzyme 1-acyl-sn-glycerol-3-phosphate acyltransferase converts LPA into phosphatidic acid (1,2-diacyl-sn-glycerol 3-phosphate) by esterifying an acyl-group to the sn-2 position of the glycerol backbone. Next, magnesium-dependent phosphatidate phosphatase catalyzes the conversion of phosphatidic acid into diacylglycerol. Last, the enzyme diacylglycerol O-acyltransferase synthesizes triacylglycerol from diacylglycerol and a fatty acyl-CoA.

Reactions among these elements
1. Dihydroxyacetone phosphate + NADH => Glycerol 3-phosphate + NAD; enzyme: Glycerol-3-phosphate dehydrogenase [NAD(+)], cytoplasmic (GPD1)
2. LysoPA(16:0/0:0) + Tetradecanoyl-CoA  => Coenzyme A + PA(16:0/14:0); enzyme: 1-Acyl-sn-glycerol-3-phosphate acyltransferase
3. PA(16:0/14:0) + Water => DG(16:0/14:0/0:0) + Phosphate; enzyme: Phosphatidate phosphatase
4. DG(16:0/14:0/0:0) + Meadoyl-CoA => TG(16:0/14:0/20:3(5Z,8Z,11Z)) + Coenzyme A; enzyme: Diacylglycerol O-acyltransferase

Proteins
Glycerol-3-phosphate dehydrogenase [NAD(+)], cytoplasmic (GPD1, Q5EA88)

Metabolites
Coenzyme A; DG(16:0/14:0/0:0); Dihydroxyacetone phosphate; Glycerol 3-phosphate; Hydrogen Ion; LysoPA(16:0/0:0); Meadoyl-CoA; NAD; NADH; PA(16:0/14:0); Phosphate; Tetradecanoyl-CoA ; TG(16:0/14:0/20:3(5Z,8Z,11Z)); Water

References
PMID 16305752, PMID 16276094, PMID 11860120, PMID 19393038, PMID 11827942, PMID 12077321

Pathway: De Novo Triacylglycerol Biosynthesis TG(16:0/14:0/20:3(5Z,8Z,11Z)) (SMP0151797)